Generated by homology with MetaCyc database (JunGeng/Microbiota-D3): L-valine biosynthesis
Organism: Lachnospiraceae bacterium
3 reactions and 7 genes.

reaction | equation | compartment | EC | gene rule | PMID
valine transaminase;L-valine:2-oxoglutarate aminotransferase;branched chain amino acid transaminase | 2-oxoglutarate + L-valine ⇌ 3-methyl-2-oxobutanoate + L-glutamate | system | 2.6.1.42 | WP_009251127.1 | -
pyruvate:pyruvate acetaldehydetransferase (decarboxylating);alpha-acetolactate synthase;(S)-2-acetolactate synthase | H+ + 2 pyruvate → (S)-2-acetolactate + CO2 | system | 2.2.1.6 | WP_009252361.1 or WP_009252638.1 or WP_009252639.1 or WP_009252640.1 or WP_016360239.1 | -
(R)-2,3-dihydroxy-3-methylbutanoate isomeroreductase;(2R)-2,3-dihydroxy-3-methylbutanoate:NADP+ oxidoreductase (isomerizing) | (S)-2-acetolactate + NADPH + H+ → (2R)-2,3-dihydroxy-3-methylbutanoate + NADP+ | system | 1.1.1.86 | WP_009252641.1 | -

Genes: WP_009251127.1, WP_009252361.1, WP_009252638.1, WP_009252639.1, WP_009252640.1, WP_016360239.1, WP_009252641.1